Pentose phosphate pathway in Leuconostoc lactis
Subsystem of KBase model GCF_001698145.1, a genome-scale metabolic model of Leuconostoc lactis. It holds 11 reactions and 12 genes.
The model file names no subsystems; reactions are grouped by the subsystem or pathway that their identifiers have in BiGG, VMH, KEGG or MetaCyc, so a group may be only a fragment of its pathway.

reaction | equation | compartment | EC | gene rule | PMID
rxn00772_c0: ATP:D-ribose 5-phosphotransferase | ATP + D-Ribose <=> ADP + H+ + ribose-5-phosphate | cytosol | 2.7.1.15 | BCR17_RS00985 | -
rxn00777_c0: D-ribose-5-phosphate aldose-ketose-isomerase | ribose-5-phosphate <=> D-Ribulose5-phosphate | cytosol | 5.3.1.6 | BCR17_RS03430 and BCR17_RS01265 | -
rxn01116_c0: D-Ribulose-5-phosphate 3-epimerase | D-Ribulose5-phosphate <=> D-Xylulose5-phosphate | cytosol | 5.1.3.1 | BCR17_RS01560 | -
rxn01187_c0: D-Xylulose 5-phosphate D-glyceraldehyde-3-phosphate-lyase (adding phosphate; acetyl-phosphate-forming) | Phosphate + D-Xylulose5-phosphate => H2O + Glyceraldehyde3-phosphate + Acetylphosphate | cytosol | 4.1.2.22, 4.1.2.9 | BCR17_RS03305 | -
rxn01200_c0: Sedoheptulose-7-phosphate:D-glyceraldehyde-3-phosphate glycolaldehyde transferase | Glyceraldehyde3-phosphate + Sedoheptulose7-phosphate <=> ribose-5-phosphate + D-Xylulose5-phosphate | cytosol | 2.2.1.1 | BCR17_RS00605 | -
rxn00770_c0: ATP:D-ribose-5-phosphate diphosphotransferase | ATP + ribose-5-phosphate <=> AMP + H+ + PRPP | cytosol | 2.7.6.1 | BCR17_RS00955 and BCR17_RS03270 | -
rxn01987_c0: Deoxyribokinase | ADP + H+ + deoxyribose-5-phosphate <=> ATP + Thyminose | cytosol | 2.7.1.15 | BCR17_RS00985 | -
rxn01275_c0: ATP:D-Gluconate 6-phosphotransferase | ATP + GLCN <=> ADP + H+ + 6-Phospho-D-gluconate | cytosol | 2.7.1.12 | BCR17_RS01860 | -
rxn01115_c0: 6-Phospho-D-gluconate:NADP+ 2-oxidoreductase (decarboxylating) | NADP + 6-Phospho-D-gluconate => NADPH + CO2 + D-Ribulose5-phosphate | cytosol | 1.1.1.351, 1.1.1.44 | BCR17_RS01865 | -
rxn01975_c0: beta-D-Glucose-6-phosphate:NADP+ 1-oxoreductase | NADP + beta-D-Glucose 6-phosphate <=> NADPH + H+ + 6-phospho-D-glucono-1-5-lactone | cytosol | 1.1.1.49 | BCR17_RS03735 | -
rxn01476_c0: 6-Phospho-D-glucono-1,5-lactone lactonohydrolase | H2O + 6-phospho-D-glucono-1-5-lactone => H+ + 6-Phospho-D-gluconate | cytosol | 3.1.1.31 | BCR17_RS00685 | -

Genes: BCR17_RS03430, BCR17_RS01265, BCR17_RS00985, BCR17_RS01560, BCR17_RS00685, BCR17_RS00955, BCR17_RS03270, BCR17_RS01865, BCR17_RS03305, BCR17_RS00605, BCR17_RS01860, BCR17_RS03735